Psychrobacter_sp_S7_bc06_testmultiplegenomes (TheMEMOLab/SalmonMicrobialGenomeAtlas_SMGA): Streptomycin biosynthesis
Organism: an organism or community that the file does not name
5 reactions and 1 gene.
The model file names no subsystems; reactions are grouped by the subsystem or pathway that their identifiers have in BiGG, VMH, KEGG or MetaCyc, so a group may be only a fragment of its pathway.

1. 1D myo Inositol 3 phosphate phosphohydrolase, EC 3.1.3.25
   H2O + 1D-myo-Inositol 3-phosphate => Phosphate + Myo-Inositol  (cytosol)
   Genes: Psychrobacter_sp._S7_bc06__testmultiplegenomes.RAST.CDS.267

2. dTTP alpha D glucose 1 phosphate thymidylyltransferase, EC 2.7.7.24
   D-Glucose 1-phosphate + DTTP => Diphosphate + DTDPglucose  (cytosol)
   Genes: unknown gene

3. dTDPglucose 4 6 hydro lyase, EC 4.2.1.46
   DTDPglucose => H2O + DTDP-4-dehydro-6-deoxy-D-glucose  (cytosol)
   Genes: unknown gene

4. dTDP 4 dehydro 6 deoxy D glucose 3 5 epimerase, EC 5.1.3.13
   DTDP-4-dehydro-6-deoxy-D-glucose => DTDP-4-dehydro-6-deoxy-L-mannose  (cytosol)
   Genes: unknown gene

5. dTDP 6 deoxy L mannose NADP plus 4 oxidoreductase, EC 1.1.1.133
   H+ + NADPH + DTDP-4-dehydro-6-deoxy-L-mannose => NADP+ + DTDP-L-rhamnose  (cytosol)
   Genes: unknown gene